Reactions with no subsystem in an organism or community that the file does not name
Subsystem of bin35.mdl (vicru93/Community-scale-metabolic-modelling-in-AD), a genome-scale metabolic model of an organism or community that the file does not name. It holds 83 reactions and 265 genes.

reaction | equation | compartment | EC | gene rule | PMID
rxn05250_c0: FACOAL160(ISO) | ATP + CoA + fa6 -> PPi + AMP + fa6coa | cytosol | 6.2.1.3 | bin35.fa_assembly.RAST.CDS.600_mRNA and bin35.fa_assembly.RAST.CDS.585_mRNA and bin35.fa_assembly.RAST.CDS.585 and bin35.fa_assembly.RAST.CDS.600 | -
rxn10297_c0: isohexadecanoyl-lipoteichoic acid synthesis (n=24), linked, unsubstituted | 24 CDPglycerol + Diglucosyl-1,2 diisohexadecanoylglycerol <-> 24 CMP + 24 H+ + Isohexadecanoyllipoteichoic acid (n=24), linked, unsubstituted | cytosol | 2.7.8.12 | bin35.fa_assembly.RAST.CDS.2113_mRNA and bin35.fa_assembly.RAST.CDS.2113 | -
rxn10225_c0: isohexadecanoyl-phosphatidate cytidylyltransferase | CTP + 1,2-diisohexadecanoyl-sn-glycerol 3-phosphate -> PPi + H+ + CDP-1,2-diisohexadecanoylglycerol | cytosol | 2.7.7.41 | bin35.fa_assembly.RAST.CDS.6 and bin35.fa_assembly.RAST.CDS.6_mRNA | -
rxn10264_c0: isohexadecanoyl-CDPdiacylglycerol:sn-glycerol-3-phosphate 3-phosphatidyltransferase | Glycerol-3-phosphate + CDP-1,2-diisohexadecanoylglycerol <-> CMP + Diisohexadecanoylphosphatidylglycerophosphate | cytosol | 2.7.8.5 | bin35.fa_assembly.RAST.CDS.171 and bin35.fa_assembly.RAST.CDS.1025_mRNA and bin35.fa_assembly.RAST.CDS.1025 and bin35.fa_assembly.RAST.CDS.171_mRNA | -
rxn12846_c0: Gly-Phe aminopeptidase | H2O + Gly-Phe <-> Glycine + L-Phenylalanine | cytosol | 3.4.11.2 | (bin35.fa_assembly.RAST.CDS.143_mRNA and bin35.fa_assembly.RAST.CDS.143) or (bin35.fa_assembly.RAST.CDS.1525_mRNA and bin35.fa_assembly.RAST.CDS.1525) | -
rxn12641_c0: aminopeptidase | H2O + L-alanylglycine <-> Glycine + L-Alanine | cytosol | 3.4.13.18 | (bin35.fa_assembly.RAST.CDS.143_mRNA and bin35.fa_assembly.RAST.CDS.143) or (bin35.fa_assembly.RAST.CDS.1525_mRNA and bin35.fa_assembly.RAST.CDS.1525) | -
rxn12847_c0: Gly-Try aminopeptidase | H2O + Gly-Tyr <-> Glycine + L-Tyrosine | cytosol | 3.4.11.2 | (bin35.fa_assembly.RAST.CDS.143_mRNA and bin35.fa_assembly.RAST.CDS.143) or (bin35.fa_assembly.RAST.CDS.1525_mRNA and bin35.fa_assembly.RAST.CDS.1525) | -
rxn12646_c0: aminopeptidase | H2O + Gly-Gln <-> Glycine + L-Glutamine | cytosol | 3.4.13.18 | (bin35.fa_assembly.RAST.CDS.143_mRNA and bin35.fa_assembly.RAST.CDS.143) or (bin35.fa_assembly.RAST.CDS.1525_mRNA and bin35.fa_assembly.RAST.CDS.1525) | -
rxn12844_c0: Gly-Cys aminopeptidase | H2O + Gly-Cys <-> Glycine + L-Cysteine | cytosol | 3.4.11.2 | (bin35.fa_assembly.RAST.CDS.143_mRNA and bin35.fa_assembly.RAST.CDS.143) or (bin35.fa_assembly.RAST.CDS.1525_mRNA and bin35.fa_assembly.RAST.CDS.1525) | -
rxn05296_c0: Protein synthesis (B. subtilis) | 0.388589 L-Glutamate + 27.685 H2O + 35.595 ATP + 0.904338 Glycine + 0.759012 L-Alanine + 0.506271 L-Lysine + 0.356206 L-Aspartate + 0.437557 L-Arginine + 0.388589 L-Glutamine + 0.318295 L-Serine + 0.226677 L-Methionine + 0.0837204 L-Tryptophan + 0.274066 L-Phenylalanine + 0.21404 L-Tyrosine + 0.135058 L-Cysteine + 0.665814 L-Leucine + 0.140587 L-Histidine + 0.326983 L-Proline + 0.356206 L-Asparagine + 0.624744 L-Valine + 0.374372 L-Threonine + 0.428869 L-Isoleucine -> Protein + 35.595 ADP + 35.595 Phosphate + 35.595 H+ | cytosol | - | bin35.fa_assembly.RAST.CDS.138 and bin35.fa_assembly.RAST.CDS.2250 and bin35.fa_assembly.RAST.CDS.1087 and bin35.fa_assembly.RAST.CDS.31_mRNA and bin35.fa_assembly.RAST.CDS.2150 and bin35.fa_assembly.RAST.CDS.1527_mRNA and bin35.fa_assembly.RAST.CDS.1009 and bin35.fa_assembly.RAST.CDS.1487_mRNA and bin35.fa_assembly.RAST.CDS.849_mRNA and bin35.fa_assembly.RAST.CDS.2176_mRNA and bin35.fa_assembly.RAST.CDS.1615_mRNA and bin35.fa_assembly.RAST.CDS.125_mRNA and bin35.fa_assembly.RAST.CDS.2178 and bin35.fa_assembly.RAST.CDS.1121 and bin35.fa_assembly.RAST.CDS.31 and bin35.fa_assembly.RAST.CDS.2158_mRNA and bin35.fa_assembly.RAST.CDS.682_mRNA and bin35.fa_assembly.RAST.CDS.384_mRNA and bin35.fa_assembly.RAST.CDS.1616 and bin35.fa_assembly.RAST.CDS.133 and bin35.fa_assembly.RAST.CDS.2147 and bin35.fa_assembly.RAST.CDS.134_mRNA and bin35.fa_assembly.RAST.CDS.1024_mRNA and bin35.fa_assembly.RAST.CDS.1354_mRNA and bin35.fa_assembly.RAST.CDS.2147_mRNA and bin35.fa_assembly.RAST.CDS.1348 and bin35.fa_assembly.RAST.CDS.860_mRNA and bin35.fa_assembly.RAST.CDS.135 and bin35.fa_assembly.RAST.CDS.724 and bin35.fa_assembly.RAST.CDS.382_mRNA and bin35.fa_assembly.RAST.CDS.209 and bin35.fa_assembly.RAST.CDS.1009_mRNA and bin35.fa_assembly.RAST.CDS.128_mRNA and bin35.fa_assembly.RAST.CDS.1021 and bin35.fa_assembly.RAST.CDS.1616_mRNA and bin35.fa_assembly.RAST.CDS.860 and bin35.fa_assembly.RAST.CDS.411 and bin35.fa_assembly.RAST.CDS.137 and bin35.fa_assembly.RAST.CDS.742 and bin35.fa_assembly.RAST.CDS.861 and bin35.fa_assembly.RAST.CDS.125 and bin35.fa_assembly.RAST.CDS.1932 and bin35.fa_assembly.RAST.CDS.380 and bin35.fa_assembly.RAST.CDS.127 and bin35.fa_assembly.RAST.CDS.1349 and bin35.fa_assembly.RAST.CDS.583 and bin35.fa_assembly.RAST.CDS.146 and bin35.fa_assembly.RAST.CDS.1615 and bin35.fa_assembly.RAST.CDS.1021_mRNA and bin35.fa_assembly.RAST.CDS.286 and bin35.fa_assembly.RAST.CDS.131_mRNA and bin35.fa_assembly.RAST.CDS.2158 and bin35.fa_assembly.RAST.CDS.502 and bin35.fa_assembly.RAST.CDS.149 and bin35.fa_assembly.RAST.CDS.126 and bin35.fa_assembly.RAST.CDS.1353 and bin35.fa_assembly.RAST.CDS.148_mRNA and bin35.fa_assembly.RAST.CDS.1087_mRNA and bin35.fa_assembly.RAST.CDS.788_mRNA and bin35.fa_assembly.RAST.CDS.725 and bin35.fa_assembly.RAST.CDS.789_mRNA and bin35.fa_assembly.RAST.CDS.1714 and bin35.fa_assembly.RAST.CDS.1353_mRNA and bin35.fa_assembly.RAST.CDS.1183_mRNA and bin35.fa_assembly.RAST.CDS.1123 and bin35.fa_assembly.RAST.CDS.141 and bin35.fa_assembly.RAST.CDS.502_mRNA and bin35.fa_assembly.RAST.CDS.383 and bin35.fa_assembly.RAST.CDS.302_mRNA and bin35.fa_assembly.RAST.CDS.957 and bin35.fa_assembly.RAST.CDS.384 and bin35.fa_assembly.RAST.CDS.1901_mRNA and bin35.fa_assembly.RAST.CDS.140 and bin35.fa_assembly.RAST.CDS.136_mRNA and bin35.fa_assembly.RAST.CDS.1487 and bin35.fa_assembly.RAST.CDS.209_mRNA and bin35.fa_assembly.RAST.CDS.2146_mRNA and bin35.fa_assembly.RAST.CDS.2219 and bin35.fa_assembly.RAST.CDS.849 and bin35.fa_assembly.RAST.CDS.140_mRNA and bin35.fa_assembly.RAST.CDS.131 and bin35.fa_assembly.RAST.CDS.2306 and bin35.fa_assembly.RAST.CDS.381_mRNA and bin35.fa_assembly.RAST.CDS.2018_mRNA and bin35.fa_assembly.RAST.CDS.136 and bin35.fa_assembly.RAST.CDS.1349_mRNA and bin35.fa_assembly.RAST.CDS.1623 and bin35.fa_assembly.RAST.CDS.1121_mRNA and bin35.fa_assembly.RAST.CDS.2306_mRNA and bin35.fa_assembly.RAST.CDS.741 and bin35.fa_assembly.RAST.CDS.1354 and bin35.fa_assembly.RAST.CDS.2441 and bin35.fa_assembly.RAST.CDS.2035 and bin35.fa_assembly.RAST.CDS.1901 and bin35.fa_assembly.RAST.CDS.1348_mRNA and bin35.fa_assembly.RAST.CDS.151 and bin35.fa_assembly.RAST.CDS.685_mRNA and bin35.fa_assembly.RAST.CDS.148 and bin35.fa_assembly.RAST.CDS.380_mRNA and bin35.fa_assembly.RAST.CDS.129 and bin35.fa_assembly.RAST.CDS.286_mRNA and bin35.fa_assembly.RAST.CDS.957_mRNA and bin35.fa_assembly.RAST.CDS.139 and bin35.fa_assembly.RAST.CDS.382 and bin35.fa_assembly.RAST.CDS.682 and bin35.fa_assembly.RAST.CDS.725_mRNA and bin35.fa_assembly.RAST.CDS.130 and bin35.fa_assembly.RAST.CDS.129_mRNA and bin35.fa_assembly.RAST.CDS.2018 and bin35.fa_assembly.RAST.CDS.831 and bin35.fa_assembly.RAST.CDS.1527 and bin35.fa_assembly.RAST.CDS.724_mRNA and bin35.fa_assembly.RAST.CDS.788 and bin35.fa_assembly.RAST.CDS.741_mRNA and bin35.fa_assembly.RAST.CDS.169_mRNA and bin35.fa_assembly.RAST.CDS.2307 and bin35.fa_assembly.RAST.CDS.346_mRNA and bin35.fa_assembly.RAST.CDS.346 and bin35.fa_assembly.RAST.CDS.151_mRNA and bin35.fa_assembly.RAST.CDS.2307_mRNA and bin35.fa_assembly.RAST.CDS.1526 and bin35.fa_assembly.RAST.CDS.132 and bin35.fa_assembly.RAST.CDS.134 and bin35.fa_assembly.RAST.CDS.302 and bin35.fa_assembly.RAST.CDS.1618 and bin35.fa_assembly.RAST.CDS.133_mRNA and bin35.fa_assembly.RAST.CDS.831_mRNA and bin35.fa_assembly.RAST.CDS.141_mRNA and bin35.fa_assembly.RAST.CDS.789 and bin35.fa_assembly.RAST.CDS.742_mRNA and bin35.fa_assembly.RAST.CDS.381 and bin35.fa_assembly.RAST.CDS.2146 and bin35.fa_assembly.RAST.CDS.127_mRNA and bin35.fa_assembly.RAST.CDS.861_mRNA and bin35.fa_assembly.RAST.CDS.1123_mRNA and bin35.fa_assembly.RAST.CDS.130_mRNA and bin35.fa_assembly.RAST.CDS.2219_mRNA and bin35.fa_assembly.RAST.CDS.1623_mRNA and bin35.fa_assembly.RAST.CDS.685 and bin35.fa_assembly.RAST.CDS.1024 and bin35.fa_assembly.RAST.CDS.2441_mRNA and bin35.fa_assembly.RAST.CDS.147 and bin35.fa_assembly.RAST.CDS.169 and bin35.fa_assembly.RAST.CDS.2176 and bin35.fa_assembly.RAST.CDS.1183 and bin35.fa_assembly.RAST.CDS.1526_mRNA and bin35.fa_assembly.RAST.CDS.137_mRNA and bin35.fa_assembly.RAST.CDS.1617 and bin35.fa_assembly.RAST.CDS.383_mRNA and bin35.fa_assembly.RAST.CDS.126_mRNA and bin35.fa_assembly.RAST.CDS.2250_mRNA and bin35.fa_assembly.RAST.CDS.128 and bin35.fa_assembly.RAST.CDS.1932_mRNA and bin35.fa_assembly.RAST.CDS.683 and bin35.fa_assembly.RAST.CDS.132_mRNA and bin35.fa_assembly.RAST.CDS.139_mRNA and bin35.fa_assembly.RAST.CDS.147_mRNA and bin35.fa_assembly.RAST.CDS.138_mRNA and bin35.fa_assembly.RAST.CDS.2178_mRNA | -
bio1_biomass: GramNegativeBiomass | 0.0121667 DNA + 0.544167 Protein + 0.191167 mRNA + 0.00160004 CoA + 0.00160004 ACP + 0.00160004 NAD + 0.00160004 NADP + 0.00160004 K+ + 0.00160004 Mg + 0.00160004 fe3 + 0.00160004 Ca2+ + 0.00160004 Cl- + 0.00160004 Co2+ + 0.00160004 Cu2+ + 0.00160004 FAD + 0.00160004 Fe2+ + 0.00160004 Mn2+ + 0.00160004 Sulfate + 0.00160004 Zn2+ + 0.00160004 Pyridoxal phosphate + 0.00160004 Riboflavin + 0.00160004 S-Adenosyl-L-methionine + 0.00160004 10-Formyltetrahydrofolate + 0.00160004 Tetrahydrofolate + 0.00160004 5-Methyltetrahydrofolate + 0.00160004 GSH + 0.00160004 Heme + 0.00160004 Siroheme + 0.00160004 Spermidine + 0.00160004 Putrescine + 0.00160004 TPP + 0.00160004 Ubiquinone-8 + 0.00160004 2-Demethylmenaquinone 8 + 0.00160004 Menaquinone 8 + 0.00160004 Calomide + 0.0248035 Stearoylcardiolipin (B. subtilis) + 0.0248035 Phosphatidylglycerol dioctadecanoyl + 0.0248035 phosphatidylethanolamine dioctadecanoyl + 0.0320793 Lauroyl-KDO2-lipid IV(A) + 0.0320793 Bactoprenyl diphosphate + 0.0320793 Peptidoglycan polymer (n subunits) + 40 ATP + 40 H2O -> 0.00160004 apo-ACP + 39.9984 Phosphate + 0.00160004 Dimethylbenzimidazole + 0.00160004 Cobinamide + 0.0320793 Peptidoglycan polymer (n-1 subunits) + 40 ADP + 40 H+ + Biomass | cytosol | - | - | -
rxn10195_c0: Teichoic acid (glucose substituted) export | Prenol-45n teichoic acid-glucose substituted + Peptidoglycan polymer (n-1 subunits) <-> H+ + Undecaprenylphosphate + glycerol teichoic acid (n=45), linked, glucose substituted | cytosol | 3.6.3.40 | bin35.fa_assembly.RAST.CDS.2180 and bin35.fa_assembly.RAST.CDS.11 and bin35.fa_assembly.RAST.CDS.11_mRNA and bin35.fa_assembly.RAST.CDS.1665 and bin35.fa_assembly.RAST.CDS.1665_mRNA and bin35.fa_assembly.RAST.CDS.2180_mRNA | -
rxn10194_c0: Teichoic acid (unsubstituted) export | Prenol-45n teichoic acid + Peptidoglycan polymer (n-1 subunits) <-> H+ + Undecaprenylphosphate + glycerol teichoic acid (n=45), linked, unsubstituted | cytosol | 3.6.3.40 | bin35.fa_assembly.RAST.CDS.2180 and bin35.fa_assembly.RAST.CDS.11 and bin35.fa_assembly.RAST.CDS.11_mRNA and bin35.fa_assembly.RAST.CDS.1665 and bin35.fa_assembly.RAST.CDS.1665_mRNA and bin35.fa_assembly.RAST.CDS.2180_mRNA | -
rxn10196_c0: Teichoic acid (D-alanine substituted) export | Prenol-45n teichoic acid-alanine substituted + Peptidoglycan polymer (n-1 subunits) <-> H+ + Undecaprenylphosphate + glycerol teichoic acid (n=45), linked, D-ala substituted | cytosol | 3.6.3.40 | bin35.fa_assembly.RAST.CDS.2180 and bin35.fa_assembly.RAST.CDS.11 and bin35.fa_assembly.RAST.CDS.11_mRNA and bin35.fa_assembly.RAST.CDS.1665 and bin35.fa_assembly.RAST.CDS.1665_mRNA and bin35.fa_assembly.RAST.CDS.2180_mRNA | -
rxn10199_c0: Peptidoglycan subunit synthesis | Undecaprenyl-diphospho-N-acetylmuramoyl--N-acetylglucosamine-L-ala-D-glu-meso-2-6-diaminopimeloyl-D-ala-D-ala + Peptidoglycan polymer (n-1 subunits) <-> Bactoprenyl diphosphate + Peptidoglycan polymer (n subunits) | cytosol | - | bin35.fa_assembly.RAST.CDS.904 | -
rxn12845_c0: Gly-Leu aminopeptidase | H2O + Gly-Leu <-> Glycine + L-Leucine | cytosol | 3.4.11.2 | (bin35.fa_assembly.RAST.CDS.143_mRNA and bin35.fa_assembly.RAST.CDS.143) or (bin35.fa_assembly.RAST.CDS.1525_mRNA and bin35.fa_assembly.RAST.CDS.1525) | -
rxn12635_c0: aminopeptidase | H2O + Gly-Met <-> Glycine + L-Methionine | cytosol | 3.4.13.18 | (bin35.fa_assembly.RAST.CDS.143_mRNA and bin35.fa_assembly.RAST.CDS.143) or (bin35.fa_assembly.RAST.CDS.1525_mRNA and bin35.fa_assembly.RAST.CDS.1525) | -
rxn12645_c0: methionyl aminopeptidase | H2O + gly-asn-L <-> Glycine + L-Asparagine | cytosol | - | (bin35.fa_assembly.RAST.CDS.143_mRNA and bin35.fa_assembly.RAST.CDS.143) or (bin35.fa_assembly.RAST.CDS.1525_mRNA and bin35.fa_assembly.RAST.CDS.1525) | -
rxn12636_c0: methionyl aminopeptidase | H2O + H+ + met-L-ala-L <-> L-Alanine + L-Methionine | cytosol | - | (bin35.fa_assembly.RAST.CDS.143_mRNA and bin35.fa_assembly.RAST.CDS.143) or (bin35.fa_assembly.RAST.CDS.1525_mRNA and bin35.fa_assembly.RAST.CDS.1525) | -
rxn12644_c0: methionyl aminopeptidase | H2O + ala-L-Thr-L <-> L-Alanine + L-Threonine | cytosol | - | (bin35.fa_assembly.RAST.CDS.143_mRNA and bin35.fa_assembly.RAST.CDS.143) or (bin35.fa_assembly.RAST.CDS.1525_mRNA and bin35.fa_assembly.RAST.CDS.1525) | -
rxn12639_c0: aminopeptidase | H2O + Ala-Gln <-> L-Alanine + L-Glutamine | cytosol | 3.4.13.18 | bin35.fa_assembly.RAST.CDS.1525_mRNA and bin35.fa_assembly.RAST.CDS.1525 | -
rxn12640_c0: methionyl aminopeptidase | H2O + ala-L-glu-L <-> L-Glutamate + L-Alanine | cytosol | - | (bin35.fa_assembly.RAST.CDS.143_mRNA and bin35.fa_assembly.RAST.CDS.143) or (bin35.fa_assembly.RAST.CDS.1525_mRNA and bin35.fa_assembly.RAST.CDS.1525) | -
rxn01210_c0: 10-Formyltetrahydrofolate:L-glutamate ligase (ADP-forming) | ATP + L-Glutamate + 10-Formyltetrahydrofolate -> ADP + Phosphate + H+ + 10-Formyl-THF-L-glutamate | cytosol | 6.3.2.17, 6.3.2.12 | bin35.fa_assembly.RAST.CDS.1857 | -
rxn12633_c0: aminopeptidase | H2O + ala-L-asp-L <-> L-Alanine + L-Aspartate | cytosol | 3.4.13.18 | (bin35.fa_assembly.RAST.CDS.143_mRNA and bin35.fa_assembly.RAST.CDS.143) or (bin35.fa_assembly.RAST.CDS.1525_mRNA and bin35.fa_assembly.RAST.CDS.1525) | -
rxn12642_c0: aminopeptidase | H2O + Ala-His <-> L-Alanine + L-Histidine | cytosol | 3.4.13.18 | (bin35.fa_assembly.RAST.CDS.143_mRNA and bin35.fa_assembly.RAST.CDS.143) or (bin35.fa_assembly.RAST.CDS.1525_mRNA and bin35.fa_assembly.RAST.CDS.1525) | -
rxn10060_c0: NAD kinase (dTTP) | NAD + TTP -> NADP + H+ + dTDP | cytosol | 2.7.1.23 | bin35.fa_assembly.RAST.CDS.1631 and bin35.fa_assembly.RAST.CDS.1631_mRNA | -
rxn12638_c0: methionyl aminopeptidase | H2O + gly-pro-L -> Glycine + L-Proline | cytosol | - | (bin35.fa_assembly.RAST.CDS.143_mRNA and bin35.fa_assembly.RAST.CDS.143) or (bin35.fa_assembly.RAST.CDS.1525_mRNA and bin35.fa_assembly.RAST.CDS.1525) | -
rxn02268_c0: (S)-2-methylbutanoyl-CoA:oxygen 2,3-oxidoreductase | O2 + 2 2-Methylbutyryl-CoA -> 2 H2O + 2 Tiglyl-CoA | cytosol | 1.3.99.2 | bin35.fa_assembly.RAST.CDS.206 | -
rxn05248_c0: FACOAL150(anteiso) | ATP + CoA + fa4 -> PPi + AMP + fa4coa | cytosol | 6.2.1.3 | bin35.fa_assembly.RAST.CDS.600_mRNA and bin35.fa_assembly.RAST.CDS.585_mRNA and bin35.fa_assembly.RAST.CDS.585 and bin35.fa_assembly.RAST.CDS.600 | -
rxn10222_c0: isotetradecanoyl-phosphatidate cytidylyltransferase | CTP + 1,2-diisotetradecanoyl-sn-glycerol 3-phosphate -> PPi + H+ + CDP-1,2-diisotetradecanoylglycerol | cytosol | 2.7.7.41 | bin35.fa_assembly.RAST.CDS.6 and bin35.fa_assembly.RAST.CDS.6_mRNA | -
rxn10261_c0: isotetradecanoyl-CDPdiacylglycerol:sn-glycerol-3-phosphate 3-phosphatidyltransferase | Glycerol-3-phosphate + CDP-1,2-diisotetradecanoylglycerol <-> CMP + Diisotetradecanoylphosphatidylglycerophosphate | cytosol | 2.7.8.5 | bin35.fa_assembly.RAST.CDS.171 and bin35.fa_assembly.RAST.CDS.1025_mRNA and bin35.fa_assembly.RAST.CDS.1025 and bin35.fa_assembly.RAST.CDS.171_mRNA | -
rxn10292_c0: isoheptadecanoyl-lipoteichoic acid synthesis (n=24), linked, unsubstituted | 24 CDPglycerol + Diglucosyl-1,2 diisoheptadecanoylglycerol <-> 24 CMP + 24 H+ + Isoheptadecanoyllipoteichoic acid (n=24), linked, unsubstituted | cytosol | 2.7.8.12 | bin35.fa_assembly.RAST.CDS.2113_mRNA and bin35.fa_assembly.RAST.CDS.2113 | -
rxn10291_c0: stearoyl-lipoteichoic acid synthesis (n=24), linked, unsubstituted | 24 CDPglycerol + Diglucosyl-1,2 distearoylglycerol <-> 24 CMP + 24 H+ + Stearoyllipoteichoic acid (n=24), linked, unsubstituted | cytosol | 2.7.8.12 | bin35.fa_assembly.RAST.CDS.2113_mRNA and bin35.fa_assembly.RAST.CDS.2113 | -
rxn12643_c0: aminopeptidase | H2O + Ala-Leu -> L-Alanine + L-Leucine | cytosol | 3.4.13.18 | (bin35.fa_assembly.RAST.CDS.143_mRNA and bin35.fa_assembly.RAST.CDS.143) or (bin35.fa_assembly.RAST.CDS.1525_mRNA and bin35.fa_assembly.RAST.CDS.1525) | -
rxn10294_c0: isotetradecanoyl-lipoteichoic acid synthesis (n=24), linked, unsubstituted | 24 CDPglycerol + Diglucosyl-1,2 diisotetradecanoylglycerol <-> 24 CMP + 24 H+ + Isotetradecanoyllipoteichoic acid (n=24), linked, unsubstituted | cytosol | 2.7.8.12 | bin35.fa_assembly.RAST.CDS.2113_mRNA and bin35.fa_assembly.RAST.CDS.2113 | -
rxn05251_c0: FACOAL170(anteiso) | ATP + CoA + fa12 -> PPi + AMP + fa12coa | cytosol | 6.2.1.3 | bin35.fa_assembly.RAST.CDS.600_mRNA and bin35.fa_assembly.RAST.CDS.585_mRNA and bin35.fa_assembly.RAST.CDS.585 and bin35.fa_assembly.RAST.CDS.600 | -
rxn03269_c0: dTDP-6-deoxy-L-mannose:NADP+ 4-oxidoreductase | NADP + GDP-L-rhamnose <-> NADPH + H+ + GDP-4-oxo-L-rhamnose | cytosol | 1.1.1.133 | bin35.fa_assembly.RAST.CDS.1738 and bin35.fa_assembly.RAST.CDS.1738_mRNA | -
rxn10224_c0: anteisopentadecanoyl-phosphatidate cytidylyltransferase | CTP + 1,2-dianteisopentadecanoyl-sn-glycerol 3-phosphate -> PPi + H+ + CDP-1,2-dianteisopentadecanoylglycerol | cytosol | 2.7.7.41 | bin35.fa_assembly.RAST.CDS.6 and bin35.fa_assembly.RAST.CDS.6_mRNA | -
rxn10263_c0: anteisopentadecanoyl-CDPdiacylglycerol:sn-glycerol-3-phosphate 3-phosphatidyltransferase | Glycerol-3-phosphate + CDP-1,2-dianteisopentadecanoylglycerol <-> CMP + Dianteisopentadecanoylphosphatidylglycerophosphate | cytosol | 2.7.8.5 | bin35.fa_assembly.RAST.CDS.171 and bin35.fa_assembly.RAST.CDS.1025_mRNA and bin35.fa_assembly.RAST.CDS.1025 and bin35.fa_assembly.RAST.CDS.171_mRNA | -
rxn10221_c0: anteisoheptadecanoyl-phosphatidate cytidylyltransferase | CTP + 1,2-dianteisoheptadecanoyl-sn-glycerol 3-phosphate -> PPi + H+ + CDP-1,2-dianteisoheptadecanoylglycerol | cytosol | 2.7.7.41 | bin35.fa_assembly.RAST.CDS.6 and bin35.fa_assembly.RAST.CDS.6_mRNA | -
rxn10260_c0: anteisoheptadecanoyl-CDPdiacylglycerol:sn-glycerol-3-phosphate 3-phosphatidyltransferase | Glycerol-3-phosphate + CDP-1,2-dianteisoheptadecanoylglycerol <-> CMP + Dianteisoheptadecanoylphosphatidylglycerophosphate | cytosol | 2.7.8.5 | bin35.fa_assembly.RAST.CDS.171 and bin35.fa_assembly.RAST.CDS.1025_mRNA and bin35.fa_assembly.RAST.CDS.1025 and bin35.fa_assembly.RAST.CDS.171_mRNA | -
rxn09996_c0: teichuronic acid (n=45), unlinked, GalNAc-GlcA repeated | 45 UDPglucuronate + 45 UDP-N-acetyl-D-galactosamine <-> 45 UDP + 45 UMP + teichuronic acid (GlcA + GalNac, 45 repeating unit) | cytosol | - | bin35.fa_assembly.RAST.CDS.232 | -
rxn10296_c0: anteisopentadecanoyl-lipoteichoic acid synthesis (n=24), linked, unsubstituted | 24 CDPglycerol + Diglucosyl-1,2 dianteisopentadecanoylglycerol <-> 24 CMP + 24 H+ + Anteisopentadecanoyllipoteichoic acid (n=24), linked, unsubstituted | cytosol | 2.7.8.12 | bin35.fa_assembly.RAST.CDS.2113_mRNA and bin35.fa_assembly.RAST.CDS.2113 | -
rxn10293_c0: anteisoheptadecanoyl-lipoteichoic acid synthesis (n=24), linked, unsubstituted | 24 CDPglycerol + Diglucosyl-1,2 dianteisoheptadecanoylglycerol <-> 24 CMP + 24 H+ + Anteisoheptadecanoyllipoteichoic acid (n=24), linked, unsubstituted | cytosol | 2.7.8.12 | bin35.fa_assembly.RAST.CDS.2113_mRNA and bin35.fa_assembly.RAST.CDS.2113 | -
rxn05294_c0: DNA synthesis | 0.516638 dATP + 0.516638 dGTP + 0.516638 dCTP + 0.516638 TTP -> DNA + 2.06655 PPi | cytosol | - | bin35.fa_assembly.RAST.CDS.1097 and bin35.fa_assembly.RAST.CDS.1258 and bin35.fa_assembly.RAST.CDS.2076 and bin35.fa_assembly.RAST.CDS.1855 and bin35.fa_assembly.RAST.CDS.1408 and bin35.fa_assembly.RAST.CDS.1987_mRNA and bin35.fa_assembly.RAST.CDS.2014 and bin35.fa_assembly.RAST.CDS.1855_mRNA and bin35.fa_assembly.RAST.CDS.716_mRNA and bin35.fa_assembly.RAST.CDS.716 and bin35.fa_assembly.RAST.CDS.2279_mRNA and bin35.fa_assembly.RAST.CDS.2276 and bin35.fa_assembly.RAST.CDS.684 and bin35.fa_assembly.RAST.CDS.721 and bin35.fa_assembly.RAST.CDS.2015 and bin35.fa_assembly.RAST.CDS.1258_mRNA and bin35.fa_assembly.RAST.CDS.2015_mRNA and bin35.fa_assembly.RAST.CDS.1986 and bin35.fa_assembly.RAST.CDS.1934 and bin35.fa_assembly.RAST.CDS.2279 and bin35.fa_assembly.RAST.CDS.2130_mRNA and bin35.fa_assembly.RAST.CDS.2139 and bin35.fa_assembly.RAST.CDS.1992 and bin35.fa_assembly.RAST.CDS.2276_mRNA and bin35.fa_assembly.RAST.CDS.1992_mRNA and bin35.fa_assembly.RAST.CDS.1408_mRNA and bin35.fa_assembly.RAST.CDS.1987 and bin35.fa_assembly.RAST.CDS.2076_mRNA and bin35.fa_assembly.RAST.CDS.1097_mRNA and bin35.fa_assembly.RAST.CDS.721_mRNA and bin35.fa_assembly.RAST.CDS.684_mRNA and bin35.fa_assembly.RAST.CDS.2014_mRNA and bin35.fa_assembly.RAST.CDS.1934_mRNA and bin35.fa_assembly.RAST.CDS.2139_mRNA and bin35.fa_assembly.RAST.CDS.1986_mRNA and bin35.fa_assembly.RAST.CDS.2130 | -
rxn03932_c0: ATP:5-dehydro-2-deoxy-D-gluconate 6-phosphotransferase | ATP + DKH -> ADP + H+ + DKHP | cytosol | - | (bin35.fa_assembly.RAST.CDS.975_mRNA and bin35.fa_assembly.RAST.CDS.975) or (bin35.fa_assembly.RAST.CDS.976_mRNA and bin35.fa_assembly.RAST.CDS.976) | -
rxn05247_c0: FACOAL140(ISO) | ATP + CoA + fa1 -> PPi + AMP + fa1coa | cytosol | 6.2.1.3 | bin35.fa_assembly.RAST.CDS.600_mRNA and bin35.fa_assembly.RAST.CDS.585_mRNA and bin35.fa_assembly.RAST.CDS.585 and bin35.fa_assembly.RAST.CDS.600 | -
rxn09978_c0: beta-glucosidase (methyl-alpha-D-glucoside) | H2O + alpha-Methyl-D-glucoside <-> D-Glucose + Methanol | cytosol | 3.2.1.21 | bin35.fa_assembly.RAST.CDS.296 and bin35.fa_assembly.RAST.CDS.296_mRNA | -
rxn09979_c0: beta-glucosidase | H2O + beta-Methylglucoside <-> D-Glucose + Methanol | cytosol | 3.2.1.21 | bin35.fa_assembly.RAST.CDS.296 and bin35.fa_assembly.RAST.CDS.296_mRNA | -
rxn05252_c0: FACOAL170(ISO) | ATP + CoA + fa11 -> PPi + AMP + fa11coa | cytosol | 6.2.1.3 | bin35.fa_assembly.RAST.CDS.600_mRNA and bin35.fa_assembly.RAST.CDS.585_mRNA and bin35.fa_assembly.RAST.CDS.585 and bin35.fa_assembly.RAST.CDS.600 | -
rxn10295_c0: isopentadecanoyl-lipoteichoic acid synthesis (n=24), linked, unsubstituted | 24 CDPglycerol + Diglucosyl-1,2 diisopentadecanoylglycerol <-> 24 CMP + 24 H+ + Isopentadecanoyllipoteichoic acid (n=24), linked, unsubstituted | cytosol | 2.7.8.12 | bin35.fa_assembly.RAST.CDS.2113_mRNA and bin35.fa_assembly.RAST.CDS.2113 | -
rxn05249_c0: FACOAL150(ISO) | ATP + CoA + fa3 -> PPi + AMP + fa3coa | cytosol | 6.2.1.3 | bin35.fa_assembly.RAST.CDS.600_mRNA and bin35.fa_assembly.RAST.CDS.585_mRNA and bin35.fa_assembly.RAST.CDS.585 and bin35.fa_assembly.RAST.CDS.600 | -
rxn10223_c0: isopentadecanoyl-phosphatidate cytidylyltransferase | CTP + 1,2-diisopentadecanoyl-sn-glycerol 3-phosphate -> PPi + H+ + CDP-1,2-diisopentadecanoylglycerol | cytosol | 2.7.7.41 | bin35.fa_assembly.RAST.CDS.6 and bin35.fa_assembly.RAST.CDS.6_mRNA | -
rxn10262_c0: isopentadecanoyl-CDPdiacylglycerol:sn-glycerol-3-phosphate 3-phosphatidyltransferase | Glycerol-3-phosphate + CDP-1,2-diisopentadecanoylglycerol <-> CMP + Diisopentadecanoylphosphatidylglycerophosphate | cytosol | 2.7.8.5 | bin35.fa_assembly.RAST.CDS.171 and bin35.fa_assembly.RAST.CDS.1025_mRNA and bin35.fa_assembly.RAST.CDS.1025 and bin35.fa_assembly.RAST.CDS.171_mRNA | -
rxn00608_c0: 6-phospho-beta-D-glucosyl-(1->4)-D-glucose 6-phosphoglucohydrolase | H2O + cellobiose 6-phoshate -> D-Glucose + D-glucose-6-phosphate | cytosol | 3.2.1.86 | bin35.fa_assembly.RAST.CDS.1709 and bin35.fa_assembly.RAST.CDS.1709_mRNA | -
rxn10290_c0: myristoyl-lipoteichoic acid synthesis (n=24), linked, unsubstituted | 24 CDPglycerol + Diglucosyl-1,2 dimyristoylglycerol <-> 24 CMP + 24 H+ + Myristoyllipoteichoic acid (n=24), linked, unsubstituted | cytosol | 2.7.8.12 | bin35.fa_assembly.RAST.CDS.2113_mRNA and bin35.fa_assembly.RAST.CDS.2113 | -
rxn05740_c0: 1,4-alpha-glucan-branching enzyme | Phosphate + Glycogen <-> Glucose-1-phosphate + glycogen(n-1) | cytosol | - | bin35.fa_assembly.RAST.CDS.196_mRNA and bin35.fa_assembly.RAST.CDS.196 and bin35.fa_assembly.RAST.CDS.1280_mRNA and bin35.fa_assembly.RAST.CDS.1280 | -
rxn10192_c0: CDP-glycerol:poly(glycerophosphate) glycerophosphotransferase | 45 CDPglycerol + N-Acetyl-beta-D-mannosaminyl-1,4-N-acetyl-D- glucosaminyldiphosphoundecaprenol <-> 45 CMP + 45 H+ + Prenol-45n teichoic acid | cytosol | 2.7.8.12 | bin35.fa_assembly.RAST.CDS.2113_mRNA and bin35.fa_assembly.RAST.CDS.2113 | -
rxn05295_c0: mRNA synthesis | 0.524496 ATP + 0.644609 GTP + 0.400378 CTP + 0.432409 UTP -> mRNA + 2.00189 PPi | cytosol | - | bin35.fa_assembly.RAST.CDS.1856_mRNA and bin35.fa_assembly.RAST.CDS.1170 and bin35.fa_assembly.RAST.CDS.1856 and bin35.fa_assembly.RAST.CDS.150_mRNA and bin35.fa_assembly.RAST.CDS.791_mRNA and bin35.fa_assembly.RAST.CDS.1170_mRNA and bin35.fa_assembly.RAST.CDS.1171 and bin35.fa_assembly.RAST.CDS.717_mRNA and bin35.fa_assembly.RAST.CDS.1803 and bin35.fa_assembly.RAST.CDS.791 and bin35.fa_assembly.RAST.CDS.717 and bin35.fa_assembly.RAST.CDS.790 and bin35.fa_assembly.RAST.CDS.1171_mRNA and bin35.fa_assembly.RAST.CDS.790_mRNA and bin35.fa_assembly.RAST.CDS.150 and bin35.fa_assembly.RAST.CDS.1803_mRNA | -
rxn10289_c0: palmitoyl-lipoteichoic acid synthesis (n=24), linked, unsubstituted | 24 CDPglycerol + Diglucosyl-1,2 dipalmitoylglycerol <-> 24 CMP + 24 H+ + Palmitoyllipoteichoic acid (n=24), linked, unsubstituted | cytosol | 2.7.8.12 | bin35.fa_assembly.RAST.CDS.2113_mRNA and bin35.fa_assembly.RAST.CDS.2113 | -
rxn10220_c0: isoheptadecanoyl-phosphatidate cytidylyltransferase | CTP + 1,2-diisoheptadecanoyl-sn-glycerol 3-phosphate -> PPi + H+ + CDP-1,2-diisoheptadecanoylglycerol | cytosol | 2.7.7.41 | bin35.fa_assembly.RAST.CDS.6 and bin35.fa_assembly.RAST.CDS.6_mRNA | -
rxn10259_c0: isoheptadecanoyl-CDPdiacylglycerol:sn-glycerol-3-phosphate 3-phosphatidyltransferase | Glycerol-3-phosphate + CDP-1,2-diisoheptadecanoylglycerol <-> CMP + Diisoheptadecanoylphosphatidylglycerophosphate | cytosol | 2.7.8.5 | bin35.fa_assembly.RAST.CDS.171 and bin35.fa_assembly.RAST.CDS.1025_mRNA and bin35.fa_assembly.RAST.CDS.1025 and bin35.fa_assembly.RAST.CDS.171_mRNA | -
rxn01923_c0: 2-Methylpropanoyl-CoA:oxygen 2,3-oxidoreductase | O2 + 2 Isobutyryl-CoA -> 2 H2O + 2 Methacrylyl-CoA | cytosol | 1.3.99.2 | bin35.fa_assembly.RAST.CDS.206 | -
rxn14061_c0: trans,trans,cis-geranylgeranyl-diphosphate:isopentenyl-diphosphategeranylgeranylcistransferase | Isopentenyldiphosphate + trans,trans,cis-Geranylgeranyl diphosphate -> PPi + H+ + ditrans,dicis-Pentaprenyl diphosphate | cytosol | 2.5.1.31, 2.5.1.- | bin35.fa_assembly.RAST.CDS.7_mRNA and bin35.fa_assembly.RAST.CDS.7 | -
rxn14333_c0: ditrans,dicis-pentaprenyl-diphosphate:isopentenyl-diphosphatepentaprenylcistransferase | Isopentenyldiphosphate + ditrans,dicis-Pentaprenyl diphosphate -> PPi + H+ + ditrans,tricis-Hexaprenyl diphosphate | cytosol | 2.5.1.31, 2.5.1.- | bin35.fa_assembly.RAST.CDS.7_mRNA and bin35.fa_assembly.RAST.CDS.7 | -
rxn14334_c0: ditrans,tricis-hexaprenyl-diphosphate:isopentenyl-diphosphatehexaprenylcistransferase | Isopentenyldiphosphate + ditrans,tricis-Hexaprenyl diphosphate -> PPi + H+ + ditrans,tetracis-Heptaprenyl diphosphate | cytosol | 2.5.1.31, 2.5.1.- | bin35.fa_assembly.RAST.CDS.7_mRNA and bin35.fa_assembly.RAST.CDS.7 | -
rxn14040_c0: ditrans,tetracis-heptaprenyl-diphosphate:isopentenyl-diphosphateheptaprenylcistransferase | Isopentenyldiphosphate + ditrans,tetracis-Heptaprenyl diphosphate -> PPi + H+ + ditrans,pentacis-Octaprenyl diphosphate | cytosol | 2.5.1.31, 2.5.1.- | bin35.fa_assembly.RAST.CDS.7_mRNA and bin35.fa_assembly.RAST.CDS.7 | -
rxn14011_c0: ditrans,pentacis-octaprenyl-diphosphate:isopentenyl-diphosphateoctaprenylcistransferase | Isopentenyldiphosphate + ditrans,pentacis-Octaprenyl diphosphate -> PPi + H+ + ditrans,hexacis-Nonaprenyl diphosphate | cytosol | 2.5.1.31, 2.5.1.- | bin35.fa_assembly.RAST.CDS.7_mRNA and bin35.fa_assembly.RAST.CDS.7 | -
rxn13957_c0: ditrans,hexacis-nonaprenyl-diphosphate:isopentenyl-diphosphatenonaprenylcistransferase | Isopentenyldiphosphate + ditrans,hexacis-Nonaprenyl diphosphate -> PPi + H+ + all trans Decaprenyl diphosphate | cytosol | 2.5.1.31, 2.5.1.- | bin35.fa_assembly.RAST.CDS.7_mRNA and bin35.fa_assembly.RAST.CDS.7 | -
rxn05030_c0: di-trans,poly-cis-decaprenyl-diphosphate:isopentenyl-diphosphate undecaprenylcistransferase | Isopentenyldiphosphate + all trans Decaprenyl diphosphate -> PPi + H+ + Bactoprenyl diphosphate | cytosol | 2.5.1.31, 2.5.1.- | bin35.fa_assembly.RAST.CDS.7_mRNA and bin35.fa_assembly.RAST.CDS.7 | -
rxn19704_c0: Flavodoxin--NADP(+) reductase | NADP + H+ + Reduced-flavodoxins <-> NADPH + Oxidized-flavodoxins | cytosol | 1.19.1.1, 1.18.1.2 | bin35.fa_assembly.RAST.CDS.550_mRNA and bin35.fa_assembly.RAST.CDS.550 | -
rxn04132_c0: rxn04132 | H2O + 5-Hydroxyisourate -> CO2 + H+ + (R)-Allantoin | cytosol | - | - | -
rxn04133_c0: rxn04133 | H2O + 5-Hydroxyisourate -> CO2 + H+ + Allantoin | cytosol | - | - | -
rxn23589_c0: RXN-13329 | NH3 + Glyoxalate -> H2O + Iminoglycine | cytosol | - | - | -
rxn05457_c0: [Acyl-carrier-protein] acetyltransferase | Myristoyl-CoA + ACP -> CoA + Myristoyl-ACP | cytosol | - | - | -
rxn13850_c0: Myristoyl-[acyl-carrier protein] synthase | NAD + Myristoyl-ACP -> NADH + 2 H+ + Tetradecenoyl-ACP | cytosol | - | - | -
rxn13846_c0: (3R)-3-Hydroxypalmitoyl-[acyl-carrier-protein] hydro-lyase | H2O + Tetradecenoyl-ACP -> HMA | cytosol | - | - | -
rxn12008_c0: rxn12008 | Isopentenyldiphosphate + all-trans-Heptaprenyl diphosphate -> Farnesylfarnesylgeraniol + PPi + H+ | cytosol | 2.5.1.- | - | -
rxn10336_c0: stearoyl-cardiolipin synthase | 2 Phosphatidylglycerol dioctadecanoyl -> Glycerol + Stearoylcardiolipin (B. subtilis) | cytosol | - | - | -
rxn00118_c0: Uridine triphosphate:AMP phosphotransferase | AMP + UTP + H+ -> ADP + UDP | cytosol | 2.7.4.10 | - | -
rxn13838_c0: Hexadecanoyl-[acyl-carrier protein]:malonyl-CoA  C-acyltransferase | NADH + H+ + Hexadecenoyl-ACP -> NAD + Palmitoyl-ACP | cytosol | - | - | -
rxn07193_c0: 3-(indol-3-yl)pyruvate:ferredoxin oxidoreductase (decarboxylating,CoA-indole-acetylating) | CoA + Indolepyruvate + Oxidizedferredoxin <-> CO2 + S-2-(Indol-3-yl)acetyl-CoA + Reducedferredoxin | cytosol | 1.2.7.8 | bin35.fa_assembly.RAST.CDS.2165_mRNA and bin35.fa_assembly.RAST.CDS.2164 and bin35.fa_assembly.RAST.CDS.2165 and bin35.fa_assembly.RAST.CDS.2164_mRNA | -
rxn05759_c0: hydrogen:ferredoxin oxidoreductase | 2 H+ + 2 Reducedferredoxin <-> 2 Oxidizedferredoxin + H2 | cytosol | 1.12.99.-, 1.12.7.2 | bin35.fa_assembly.RAST.CDS.780 and bin35.fa_assembly.RAST.CDS.809_mRNA and bin35.fa_assembly.RAST.CDS.780_mRNA and bin35.fa_assembly.RAST.CDS.809 | -